One subsystem of filtered-Reactions.tbl (DriesClose/Validation-PaRMMoSaHN), a genome-scale metabolic model of an organism or community that the file does not name: 45 reactions and 6 genes.

- H+ + NADH + (2E)-Dodecenoyl-[acp] -> NAD + Dodecanoyl-ACP in the cytosol. Dodecanoyl-[acyl-carrier protein]:malonyl-CoA C-acyltransferase(decarboxylating, oxoacyl- and enoyl-reducing) (EC 1.3.1.9), encoded by EABAIN_02770 or EABAIN_03965.
- H+ + Dodecanoyl-ACP + Malonyl-acyl-carrierprotein- -> CO2 + 3-oxotetradecanoyl-acp + ACP in the cytosol. dodecanoyl-[acyl-carrier-protein]:malonyl-[acyl-carrier-protein] C-acyltransferase (decarboxylating) (EC 2.3.1.180), encoded by EABAIN_03965 or EABAIN_04180 or EABAIN_04200.
- (R)-3-Hydroxybutanoyl-[acyl-carrier protein] -> H2O + But-2-enoyl-[acyl-carrier protein] in the cytosol. (3R)-3-Hydroxybutanoyl-[acyl-carrier-protein] hydro-lyase (EC 4.2.1.59, 4.2.1.58, 4.2.1.60, 4.2.1.61), encoded by EABAIN_02765 or EABAIN_04210.
- H+ + NADH + But-2-enoyl-[acyl-carrier protein] -> NAD + Butyryl-ACP in the cytosol. Butyryl-[acyl-carrier protein]:malonyl-CoA C-acyltransferase(decarboxylating, oxoacyl- and enoyl-reducing) (EC 1.3.1.9), encoded by EABAIN_02770 or EABAIN_03965.
- H+ + Butyryl-ACP + Malonyl-acyl-carrierprotein- -> CO2 + 3-Oxohexanoyl-[acp] + ACP in the cytosol. butyryl-[acyl-carrier protein]:malonyl-[acyl-carrier-protein] C-acyltransferase (decarboxylating) (EC 2.3.1.180), encoded by EABAIN_03965 or EABAIN_04180 or EABAIN_04200.
- (R)-3-Hydroxyacyl-[acyl-carrier protein] <-> H2O + But-2-enoyl-[acyl-carrier protein] in the cytosol. 3-hydroxyacyl-[acyl-carrier-protein] dehydratase (n-C4:0) (EC 4.2.1.59, 4.2.1.58, 4.2.1.60, 4.2.1.61), encoded by EABAIN_02765 or EABAIN_04210.
- D-3-Hydroxyhexanoyl-[acp] <-> H2O + (2E)-Hexenoyl-[acp] in the cytosol. (3R)-3-Hydroxybutanoyl-[acyl-carrier-protein] hydro-lyase (EC 4.2.1.59, 4.2.1.58, 4.2.1.60, 4.2.1.61), encoded by EABAIN_02765 or EABAIN_03965 or EABAIN_04210.
- H+ + NADH + (2E)-Hexenoyl-[acp] -> NAD + Hexanoyl-ACP in the cytosol. Hexanoyl-[acyl-carrier protein]:malonyl-CoA C-acyltransferase(decarboxylating, oxoacyl- and enoyl-reducing) (EC 1.3.1.9), encoded by EABAIN_02770 or EABAIN_03965.
- H+ + Hexanoyl-ACP + Malonyl-acyl-carrierprotein- -> CO2 + 3-oxooctanoyl-acp + ACP in the cytosol. hexanoyl-[acyl-carrier protein]:malonyl-[acyl-carrier-protein] C-acyltransferase (decarboxylating) (EC 2.3.1.180), encoded by EABAIN_03965 or EABAIN_04180 or EABAIN_04200.
- R-3-hydroxypalmitoyl-acyl-carrierprotein- <-> H2O + (2E)-Hexadecenoyl-[acp] in the cytosol. (3R)-3-Hydroxypalmitoyl-[acyl-carrier-protein] hydro-lyase (EC 4.2.1.59, 4.2.1.58, 4.2.1.60, 4.2.1.61), encoded by EABAIN_02765 or EABAIN_03965 or EABAIN_04210.
- H+ + NADH + (2E)-Hexadecenoyl-[acp] -> NAD + hexadecanoyl-acp in the cytosol. Hexadecanoyl-[acyl-carrier protein]:malonyl-CoA C-acyltransferase(decarboxylating, oxoacyl- and enoyl-reducing) (EC 1.3.1.9), encoded by EABAIN_02770 or EABAIN_03965.
- H+ + NADH + (2E)-Hexadecenoyl-[acp] -> NAD + Palmitoyl-ACP in the cytosol. trans hexadecenoyl-[acp] reductase (EC 1.3.1.9), encoded by EABAIN_02770.
- H+ + Malonyl-acyl-carrierprotein- + Palmitoyl-ACP -> CO2 + ACP + 3-Oxooctadecanoyl-[acyl-carrier protein] in the cytosol. 3-oxoacyl-[acyl-carrier-protein] synthase (n-C18:0) (EC 2.3.1.179, 2.3.1.41), encoded by EABAIN_04200.
- (R)-3-Hydroxydecanoyl-[acyl-carrier protein] <-> H2O + (2E)-Decenoyl-[acp] in the cytosol. (3R)-3-Hydroxybutanoyl-[acyl-carrier-protein] hydro-lyase (EC 4.2.1.59, 4.2.1.58, 4.2.1.60, 4.2.1.61), encoded by EABAIN_02765 or EABAIN_03965 or EABAIN_04210.
- H+ + NADH + (2E)-Decenoyl-[acp] -> NAD + Decanoyl-ACP in the cytosol. Decanoyl-[acyl-carrier protein]:malonyl-CoA C-acyltransferase(decarboxylating, oxoacyl- and enoyl-reducing) (EC 1.3.1.9), encoded by EABAIN_02770 or EABAIN_03965.
- H+ + Decanoyl-ACP + Malonyl-acyl-carrierprotein- -> CO2 + 3-oxododecanoyl-acp + ACP in the cytosol. Decanoyl-[acyl-carrier protein]:malonyl-[acyl-carrier-protein] C-acyltransferase (decarboxylating) (EC 2.3.1.180), encoded by EABAIN_03965 or EABAIN_04180 or EABAIN_04200.
- (R)-3-Hydroxyoctanoyl-[acyl-carrier protein] -> H2O + (2E)-Octenoyl-[acp] in the cytosol. (3R)-3-Hydroxybutanoyl-[acyl-carrier-protein] hydro-lyase (EC 4.2.1.59, 4.2.1.58, 4.2.1.60, 4.2.1.61), encoded by EABAIN_02765 or EABAIN_03965 or EABAIN_04210.
- H+ + NADH + (2E)-Octenoyl-[acp] -> NAD + Octanoyl-ACP in the cytosol. Octanoyl-[acyl-carrier protein]:malonyl-CoA C-acyltransferase(decarboxylating, oxoacyl- and enoyl-reducing) (EC 1.3.1.9), encoded by EABAIN_02770 or EABAIN_03965.
- H+ + Octanoyl-ACP + Malonyl-acyl-carrierprotein- -> CO2 + 3-oxodecanoyl-acp + ACP in the cytosol. Octanoyl-[acyl-carrier protein]:malonyl-[acyl-carrier-protein] C-acyltransferase (decarboxylating) (EC 2.3.1.180), encoded by EABAIN_03965 or EABAIN_04180 or EABAIN_04200.
- HMA <-> H2O + (2E)-Tetradecenoyl-[acp] in the cytosol. (3R)-3-Hydroxypalmitoyl-[acyl-carrier-protein] hydro-lyase (EC 4.2.1.59, 4.2.1.58, 4.2.1.60, 4.2.1.61), encoded by EABAIN_02765 or EABAIN_03965 or EABAIN_04210.
- H+ + NADH + (2E)-Tetradecenoyl-[acp] -> NAD + Myristoyl-ACP in the cytosol. Tetradecanoyl-[acyl-carrier protein]:malonyl-CoA C-acyltransferase(decarboxylating, oxoacyl- and enoyl-reducing) (EC 1.3.1.9), encoded by EABAIN_02770 or EABAIN_03965.
- H+ + Myristoyl-ACP + Malonyl-acyl-carrierprotein- -> CO2 + 3-oxohexadecanoyl-acp + ACP in the cytosol. Tetradecanoyl-[acyl-carrier protein]:malonyl-[acyl-carrier-protein] C-acyltransferase (decarboxylating) (EC 2.3.1.180), encoded by EABAIN_03965 or EABAIN_04180 or EABAIN_04200.
- H+ + NADH + trans-2,3-Dehydroacyl-[acyl-carrier protein] -> NAD + Acyl-[acyl-carrier protein] in the cytosol. acyl-[acyl-carrier-protein]:NAD+ oxidoreductase (EC 1.3.1.9), encoded by EABAIN_02770.
- R-3-hydroxypalmitoyl-acyl-carrierprotein- <-> H2O + 2-Hexadecenoyl-[acyl-carrier protein] in the cytosol. (3R)-3-Hydroxypalmitoyl-[acyl-carrier protein] hydro-lyase (EC 4.2.1.59, 4.2.1.58, 4.2.1.60, 4.2.1.61), encoded by EABAIN_02765 or EABAIN_04210.
- H+ + NADH + (2E)-Octadecenoyl-[acp] -> NAD + Stearoyl-[acyl-carrier protein] in the cytosol. rxn07579 (EC 1.3.1.9), encoded by EABAIN_02770.
- (R)-3-hydroxy-cis-dodec-5-enoyl-[acyl-carrier protein] -> H2O + trans-3-cis-5-dodecenoyl-[acyl-carrier protein] in the cytosol. 3-hydroxyacyl-[acyl-carrier-protein] dehydratase (n-C12:1) (EC 4.2.1.59, 4.2.1.58, 4.2.1.60, 4.2.1.61), encoded by EABAIN_02765 or EABAIN_04210.
- H+ + NADH + trans-3-cis-5-dodecenoyl-[acyl-carrier protein] <-> NAD + cis-dodec-5-enoyl-[acyl-carrier protein] in the cytosol. enoyl-[acyl-carrier-protein] reductase (NADH) (n-C12:1) (EC 1.3.1.9), encoded by EABAIN_02770.
- H+ + Malonyl-acyl-carrierprotein- + cis-dodec-5-enoyl-[acyl-carrier protein] -> CO2 + ACP + 3-oxo-cis-myristol-7-eoyl-[acyl-carrier protein] in the cytosol. 3-oxoacyl-[acyl-carrier-protein] synthase (n-C14:1) (EC 2.3.1.179, 2.3.1.41), encoded by EABAIN_04200.
- (R)-3-hydroxy-cis-myristol-7-eoyl-[acyl-carrier protein] -> H2O + trans-3-cis-7-myristoleoyl-[acyl-carrier protein] in the cytosol. 3-hydroxyacyl-[acyl-carrier-protein] dehydratase (n-C14:1) (EC 4.2.1.59, 4.2.1.58, 4.2.1.60, 4.2.1.61), encoded by EABAIN_02765 or EABAIN_04210.
- H+ + NADH + trans-3-cis-7-myristoleoyl-[acyl-carrier protein] <-> NAD + Tetradecenoyl-ACP in the cytosol. enoyl-[acyl-carrier-protein] reductase (NADH) (n-C14:1) (EC 1.3.1.9), encoded by EABAIN_02770.
- H+ + Malonyl-acyl-carrierprotein- + Tetradecenoyl-ACP -> CO2 + ACP + 3-oxo-cis-palm-9-eoyl-[acyl-carrier protein] in the cytosol. 3-oxoacyl-[acyl-carrier-protein] synthase (n-C16:1) (EC 2.3.1.179, 2.3.1.41), encoded by EABAIN_04200.
- (R)-3-hydroxy-cis-palm-9-eoyl-[acyl-carrier protein] -> H2O + trans-3-cis-9-palmitoleoyl-[acyl-carrier protein] in the cytosol. 3-hydroxyacyl-[acyl-carrier-protein] dehydratase (n-C16:1) (EC 4.2.1.59, 4.2.1.58, 4.2.1.60, 4.2.1.61), encoded by EABAIN_02765 or EABAIN_04210.
- H+ + NADH + trans-3-cis-9-palmitoleoyl-[acyl-carrier protein] <-> NAD + Hexadecenoyl-ACP in the cytosol. enoyl-[acyl-carrier-protein] reductase (NADH) (n-C16:1) (EC 1.3.1.9), encoded by EABAIN_02770.
- H+ + Malonyl-acyl-carrierprotein- + Hexadecenoyl-ACP -> CO2 + ACP + 3-oxo-cis-vacc-11-enoyl-[acyl-carrier protein] in the cytosol. 3-oxoacyl-[acyl-carrier-protein] synthase (n-C18:1) (EC 2.3.1.179, 2.3.1.41), encoded by EABAIN_04200.
- R-3-Hydroxyoctadecanoyl-acyl-carrierprotein- -> H2O + trans-octadec-2-enoyl-[acyl-carrier protein] in the cytosol. 3-hydroxyacyl-[acyl-carrier-protein] dehydratase (n-C18:0) (EC 4.2.1.59, 4.2.1.58, 4.2.1.60, 4.2.1.61), encoded by EABAIN_02765 or EABAIN_04210.
- (R)-3-hydroxy-cis-vacc-11-enoyl-[acyl-carrier protein] -> H2O + trans-3-cis-11-vacceoyl-[acyl-carrier protein] in the cytosol. 3-hydroxyacyl-[acyl-carrier-protein] dehydratase (n-C18:1) (EC 4.2.1.59, 4.2.1.58, 4.2.1.60, 4.2.1.61), encoded by EABAIN_02765 or EABAIN_04210.
- H+ + NADH + trans-3-cis-11-vacceoyl-[acyl-carrier protein] <-> NAD + Octadecenoyl-ACP in the cytosol. enoyl-[acyl-carrier-protein] reductase (NADH) (n-C18:1) (EC 1.3.1.9), encoded by EABAIN_02770.
- H+ + Malonyl-acyl-carrierprotein- + cis-dec-3-enoyl-[acyl-carrier protein] -> CO2 + ACP + 3-oxo-cis-dodec-5-enoyl-[acyl-carrier protein] in the cytosol. 3-oxoacyl-[acyl-carrier-protein] synthase (n-C12:1) (EC 2.3.1.179, 2.3.1.41), encoded by EABAIN_04200.
- 12 H+ + 8 NADPH + 4 Malonyl-acyl-carrierprotein- + Iso-C6:0 ACP -> 4 H2O + 4 CO2 + 8 NADP + 4 ACP + Iso-C14:0 ACP in the cytosol. b-ketoacyl synthetase (Iso-C14:0) (EC 2.3.1.179, 2.3.1.41), encoded by EABAIN_04200.
- 12 H+ + 8 NADPH + 4 Malonyl-acyl-carrierprotein- + Iso-C7:0 ACP -> 4 H2O + 4 CO2 + 8 NADP + 4 ACP + iso-C15:0 ACP in the cytosol. b-ketoacyl synthetase (Iso-C15:0) (EC 2.3.1.179, 2.3.1.41), encoded by EABAIN_04200.
- 15 H+ + 10 NADPH + 5 Malonyl-acyl-carrierprotein- + Fatty Acid (n-C5:0 ACP) -> 5 H2O + 5 CO2 + 10 NADP + 5 ACP + pentadecanoyl-ACP (n-C15:0ACP) in the cytosol. b-ketoacyl synthetase (C15:0) (EC 2.3.1.179, 2.3.1.41), encoded by EABAIN_04200.
- 15 H+ + 10 NADPH + 5 Malonyl-acyl-carrierprotein- + Iso-C6:0 ACP -> 5 H2O + 5 CO2 + 10 NADP + 5 ACP + Iso-C16:0 ACP in the cytosol. b-ketoacyl synthetase (Iso-C16:0) (EC 2.3.1.179, 2.3.1.41), encoded by EABAIN_04200.
- 18 H+ + 12 NADPH + 6 Malonyl-acyl-carrierprotein- + Fatty Acid (n-C5:0 ACP) -> 6 H2O + 6 CO2 + 12 NADP + 6 ACP + heptadecanoyl-ACP (n-C17:0ACP) in the cytosol. b-ketoacyl synthetase (C17:0) (EC 2.3.1.179, 2.3.1.41), encoded by EABAIN_04200.
- H+ + Malonyl-acyl-carrierprotein- -> CO2 + Acetyl-ACP in the cytosol. MALONYL-ACPDECARBOX-RXN (EC 2.3.1.179, 2.3.1.41), encoded by EABAIN_04200.
- H+ + Malonyl-acyl-carrierprotein- + Acetyl-ACP -> CO2 + Acetoacetyl-ACP + ACP in the cytosol. Acyl-[acyl-carrier-protein]:malonyl-[acyl-carrier-protein] C-acyltransferase (decarboxylating) (EC 2.3.1.180), encoded by EABAIN_03965 or EABAIN_04180 or EABAIN_04200.

Genes: EABAIN_02770, EABAIN_03965, EABAIN_02765, EABAIN_04210, EABAIN_04180, EABAIN_04200

Subsystem: oleate biosynthesis IV (anaerobic)